1-Acyl-sn-glycero-3-phosphoglycerol (N-C16:1) metabolism (SMP0677634)

Organism: Ochrobactrum anthropi
Category: Metabolite Pathway / Metabolic
Propagated by homology from SMP0653504

Description
The metabolism of 1-Acyl-sn-glycero-3-phosphoethanolamine compounds represents a tightly coordinated sequence of biosynthetic and degradative processes that connect lipid metabolism with central carbon pathways such as glycolysis. The pathway typically begins with the formation of glycerol 3-phosphate, generated through the NADPH-dependent reduction of dihydroxyacetone phosphate (DHAP) by glycerol-3-phosphate dehydrogenase, linking the lipid pathway to glycolytic intermediates. This glycerol 3-phosphate then serves as a foundational scaffold for phospholipid biosynthesis. In the first acylation step, glycerol-3-phosphate acyltransferase transfers an acyl group from a corresponding acyl-CoA (such as lauroyl-, myristoyl-, or palmitoyl-CoA) to the sn-1 position, producing a lysophosphatidic acid (LysoPA) species. A second acyl chain, typically unsaturated, is added at the sn-2 position by 1-acylglycerol-3-phosphate O-acyltransferase, forming a fully acylated phosphatidic acid (PA). This PA is then activated by CDP-diglyceride synthetase using cytidine triphosphate (CTP) to yield CDP-diacylglycerol (CDP-DG), a key intermediate in the biosynthesis of phospholipids. Through the action of phosphatidylserine synthase, L-serine is incorporated to form phosphatidylserine (PS), which is subsequently decarboxylated by phosphatidylserine decarboxylase to produce phosphatidylethanolamine (PE). This PE can then undergo N-acylation of its ethanolamine headgroup, catalyzed by phospholipase A1, which transfers an additional acyl group (often saturated) from an acyl-CoA to form 1-Acyl-sn-glycero-3-phosphoethanolamine (N-acyl-PE). At this point, the N-acyl-PE molecule may function as a membrane-associated signaling or structural lipid. However, it can also be routed back into central metabolism. Glycerophosphoryl diester phosphodiesterase hydrolyzes the compound to yield 1-acyl-sn-glycerol 3-phosphate, ethanolamine, and a proton. The liberated ethanolamine is further catabolized by ethanolamine ammonia-lyase, which converts it into acetaldehyde and ammonia. Acetaldehyde is then oxidized by acetaldehyde dehydrogenase in the presence of NAD⁺ and Coenzyme A to form acetyl-CoA, a core metabolic intermediate that feeds directly into the TCA cycle or glycolysis via the acetyl-CoA.